Cardiolipin Biosynthesis CL(8:0/i-19:0/21:0/a-21:0) (SMP0466175)

Organism: Homo sapiens
Category: Metabolite Pathway / Metabolic

Summary:
Cardiolipin (CL) is an important component of the inner mitochondrial membrane where it constitutes about 20% of the total lipid composition. It is essential for the optimal function of numerous enzymes that are involved in mitochondrial energy metabolism (Wikipedia). Cardiolipin biosynthesis occurs mainly in the mitochondria, but there also exists an alternative synthesis route for CDP-diacylglycerol that takes place in the endoplasmic reticulum. This second route may supplement this pathway. All membrane-localized enzymes are coloured dark green in the image. First, dihydroxyacetone phosphate (or glycerone phosphate) from glycolysis is used by the cytosolic enzyme glycerol-3-phosphate dehydrogenase [NAD(+)] to synthesize sn-glycerol 3-phosphate. Second, the mitochondrial outer membrane enzyme glycerol-3-phosphate acyltransferase esterifies an acyl-group to the sn-1 position of sn-glycerol 3-phosphate to form 1-acyl-sn-glycerol 3-phosphate (lysophosphatidic acid or LPA). Third, the enzyme 1-acyl-sn-glycerol-3-phosphate acyltransferase converts LPA into phosphatidic acid (PA or 1,2-diacyl-sn-glycerol 3-phosphate) by esterifying an acyl-group to the sn-2 position of the glycerol backbone. PA is then transferred to the inner mitochondrial membrane to continue cardiolipin synthesis. Fourth, magnesium-dependent phosphatidate cytidylyltransferase catalyzes the conversion of PA into CDP-diacylglycerol. Fifth, CDP-diacylglycerol--glycerol-3-phosphate 3-phosphatidyltransferase synthesizes phosphatidylglycerophosphate (PGP). Sixth, phosphatidylglycerophosphatase and protein-tyrosine phosphatase dephosphorylates PGP to form phosphatidylglycerol (PG). Last, cardiolipin synthase catalyzes the synthesis of cardiolipin by transferring a phosphatidyl group from a second CDP-diacylglycerol to PG. It requires a divalent metal cation cofactor.

References:
PMID 16678169, PMID 21173190, PMID 22409430, PMID 16460752, PMID 24549054, PMID 7772607, PMID 14702039, PMID 17974005